Organism: Saccharomyces cerevisiae
Category: Metabolite Pathway / Metabolic

## Steps
1. Hydrogen Ion + Glycerone phosphate + NADPH => NADP + Glycerol 3-phosphate
2. (2E)-Hexadecenoyl-CoA + Glycerol 3-phosphate => Coenzyme A + 1-palmitoylglycerol 3-phosphate; enzyme: Glycerol-3-phosphate O-acyltransferase (GPT2, SCT1)
3. Palmityl-CoA + 1-palmitoylglycerol 3-phosphate => Coenzyme A + PA(14:1(11Z)/15:0); enzyme: oleoyl-CoA: lysophosphatidate acyltransferase (LOA1, ALE1, TGL4, SLC1, TGL5)
4. Transport: PA(14:1(11Z)/15:0) [Mitochondrial Outer Membrane] => PA(14:1(11Z)/15:0) [Inner Membrane]; transporter: Ups1/Mdm35p heterodimer (UPS1, MDM35)
5. Transport: PA(14:1(11Z)/15:0) [Endoplasmic Reticulum] => PA(14:1(11Z)/15:0) [Mitochondrial Outer Membrane]; transporter: ERMES COMPLEX (MMM1, MDM12, MDM10, MDM34)
6. Cytidine triphosphate + Hydrogen Ion + PA(14:1(11Z)/15:0) => CDP-DG(14:1(11Z)/15:0) + Pyrophosphate; enzyme: Phosphatidate cytidylyltransferase (CDS1, TAM41); EC 2.7.7.41
7. CDP-DG(14:1(11Z)/15:0) + Glycerol 3-phosphate => Cytidine monophosphate + PGP(16:0/16:0) + Hydrogen Ion; enzyme: CDP-diacylglycerol--glycerol-3-phosphate 3-phosphatidyltransferase (PGS1); EC 2.7.8.5
8. Water + PGP(16:0/16:0) => PG(16:0/16:0) + Phosphate; enzyme: Phosphatidylglycerophosphatase GEP4, mitochondrial (GEP4); EC 3.1.3.27
9. PG(16:0/16:0) + CDP-DG(15:1(9Z)/18:1(9Z)) => Cytidine monophosphate + Hydrogen Ion + CL(14:1(11Z)/15:0/15:1(9Z)/18:1(9Z)); enzyme: Cardiolipin synthase (CMP-forming) (CRD1); EC 2.7.8.41
10. CL(14:1(11Z)/15:0/15:1(9Z)/18:1(9Z)) => CL(14:1(11Z)/15:0/15:1(9Z)/18:1(9Z)) (the change is not specified)
11. CL(14:1(11Z)/15:0/15:1(9Z)/18:1(9Z)) => 1-MLCL(0:0/16:0/16:0/16:0); enzyme: lipase Cldp1 (CENPK1137D_3078)
12. 1-MLCL(0:0/16:0/16:0/16:0) => 2-MLCL(16:0/16:0/16:0/0:0)
13. 2-MLCL(16:0/16:0/16:0/0:0) => 2-MLCL(16:0/16:0/16:0/0:0) (the change is not specified)
14. 2-MLCL(16:0/16:0/16:0/0:0) => CL(14:1(11Z)/15:0/15:1(9Z)/18:1(9Z)); enzyme: transacylase Taz1p (CENPK1137D_1833)

## Proteins
Glycerol-3-phosphate O-acyltransferase 2 (GPT2, P36148); Glycerol-3-phosphate O-acyltransferase 1 (SCT1, P32784); acyl-CoA:lyso-phospholipid acyltransferase (ALE1, Q08548); Probable 1-acyl-sn-glycerol-3-phosphate acyltransferase (SLC1, P33333); Lipase 4 (TGL4, P36165); Lysophosphatidic acid:oleoyl-CoA acyltransferase 1 (LOA1, Q06508); Lipase 5 (TGL5, Q12043); CDP-diacylglycerol--glycerol-3-phosphate 3-phosphatidyltransferase (PGS1, P25578); Phosphatidate cytidylyltransferase, mitochondrial (TAM41, P53230); Phosphatidylglycerophosphatase GEP4, mitochondrial (GEP4, P38812); Protein UPS1, mitochondrial (UPS1, Q05776); Mitochondrial distribution and morphology protein 34 (MDM34, P53083); Phosphatidate cytidylyltransferase (CDS1, P38221); Mitochondrial distribution and morphology protein 35 (MDM35, O60200); Maintenance of mitochondrial morphology protein 1 (MMM1, P41800); Mitochondrial distribution and morphology protein 10 (MDM10, P18409); Mitochondrial distribution and morphology protein 12 (MDM12, Q92328); Cardiolipin synthase (CMP-forming) (CRD1, Q07560); lipase Cldp1 (CENPK1137D_3078, N1P9W4); transacylase Taz1p (CENPK1137D_1833, N1NWI7)

## Metabolites
(2E)-Hexadecenoyl-CoA; 1-MLCL(0:0/16:0/16:0/16:0); 1-palmitoylglycerol 3-phosphate; 2-MLCL(16:0/16:0/16:0/0:0); CDP-DG(14:1(11Z)/15:0); CDP-DG(15:1(9Z)/18:1(9Z)); CL(14:1(11Z)/15:0/15:1(9Z)/18:1(9Z)); Coenzyme A; Cytidine monophosphate; Cytidine triphosphate; Glycerol 3-phosphate; Glycerone phosphate; Hydrogen Ion; NADP; NADPH; PA(14:1(11Z)/15:0); PG(16:0/16:0); PGP(16:0/16:0); Palmityl-CoA; Phosphate; Pyrophosphate; Water

## Description
The biosynthesis of cardiolipin (CL) begins in the endoplasmic reticulum. Glycerone phosphate interacts with an NADPH resulting in the release of NADP and glycerol 3-phosphate. Glycerol 3-phosphate reacts with glycerol-3-phosphate O-acyltransferase resulting in the release of 1-acyl-sn-glycerol 3-phosphate (lysophosphatidic acid or LysoPA). The resulting compound reacts with an acyl-CoA via lysophosphatidate acyltransferase, resulting in the release of a phosphatidic acid (PA or 1,2-diacyl-sn-glycerol 3-phosphate). Phosphatidic acid is transported to the mitochondrial outer membrane. Once in, it gets transported into the mitochondrial inner membrane. The phosphatidic acid reacts with cytidine triphosphate through a phosphatidate cytidyltransferase resulting in the release of a CDP-diacylglycerol (CDP-DG). The resulting compound reacts with a glycerol 3-phosphate through a CDP-diacylglycerol-glycerol-3-phosphate 3-phosphatidyltransferase resulting in the release of cytidine monophosphate and phosphatidylglycerophosphate (PGP). PGP reacts with phosphatidylglycerophosphatase GEP4 resulting in the release of phosphatidylglycerol (PG). PG reacts with a CDP-DG through a cardiolipin synthase resulting in the release of CL and cytidine monophosphate. Cardiolipin remodelling begins with the removal of an acyl chain to form 1-monolysocardiolipin (1-MLCL) via the lipase Cld1p. This is followed by the enzyme Taz1p transferring an acyl chain from a phospholipid (e.g. phosphatidylcholine) to reform cardiolipin.

## References
PMID 8196651, PMID 7961476, PMID 15210723, PMID 7476212, PMID 8789261, PMID 9169874, PMID 11544256, PMID 8196765, PMID 24374639, PMID 7608137, PMID 1332308, PMID 8972579, PMID 8203164

Pathway: Cardiolipin Biosynthesis CL(14:1(11Z)/15:0/15:1(9Z)/18:1(9Z)) (SMP0008874, PW009732)